One subsystem of Phenylobacterium-zucineum (paromita98/RECONSTRUCTION-OF-GENOME-SCALE-METABOLIC-MODEL), a genome-scale metabolic model of Phenylobacterium zucineum: 4 reactions and 3 genes.

1. Phosphatidylcholine phosphatidohydrolase, EC 3.1.4.4
   H2O + Lecithin <-> Choline + 1,2-diacyl-sn-glycerol 3-phosphate  (cytosol)
   Genes: NC_011144_1_2794286_2792778 or NC_011144_1_416858_418489

2. Phosphatidylethanolamine phosphatidohydrolase, EC 3.1.4.4
   H+ + H2O + Phosphatidylethanolamine -> Aminoethanol + 1,2-diacyl-sn-glycerol 3-phosphate  (cytosol)
   Genes: NC_011144_1_2794286_2792778 or NC_011144_1_416858_418489

3. 1-Phosphatidyl-1D-myo-inositol-4,5-bisphosphate inositoltrisphosphohydrolase, EC 3.1.4.11
   H2O + Phosphatidylinositol-4,5-bisphosphate -> 1,2-Diacyl-sn-glycerol + Ins(1,4,5)P3  (cytosol)
   Genes: NC_011144_1_1044853_1045779

4. rxn07262, EC 3.1.4.4
   H+ + H2O + Plasmenylethanolamine -> Aminoethanol + 2-Acyl-1-(1-alkenyl)-sn-glycero-3-phosphate  (cytosol)
   Genes: NC_011144_1_2794286_2792778 or NC_011144_1_416858_418489

Genes: NC_011144_1_2794286_2792778, NC_011144_1_416858_418489, NC_011144_1_1044853_1045779

Subsystem: phospholipases